1348429.0 (lanl/friendlyNets): Amino sugar and nucleotide sugar metabolism
Organism: Effusibacillus lacus
13 reactions and 12 genes.
The model file names no subsystems; reactions are grouped by the subsystem or pathway that their identifiers have in BiGG, VMH, KEGG or MetaCyc, so a group may be only a fragment of its pathway.

- H2O + MurNAc 6-phosphate <=> D-Lactate + H+ + N-Acetyl-D-glucosamine 6-phosphate in the cytosol. N-acetylmuramate 6-phosphate hydro-lyase (N-acetyl-D-glucosamine 6-phosphate forming) (EC 4.2.1.126), encoded by WP_096183808.1.
- N-Acetyl-D-glucosamine 6-phosphate + H2O <=> Acetate + D-Glucosamine phosphate in the cytosol. N-Acetyl-D-glucosamine-6-phosphate amidohydrolase (EC 3.5.1.25), encoded by WP_096183817.1.
- H2O + D-Glucosamine phosphate => NH3 + D-fructose-6-phosphate in the cytosol. D-glucosamine-6-phosphate aminohydrolase (ketol isomerizing) (EC 3.5.99.6), encoded by WP_096183814.1.
- D-Glucosamine1-phosphate <=> D-Glucosamine phosphate in the cytosol. D-Glucosamine 1-phosphate 1,6-phosphomutase (EC 5.4.2.10), encoded by WP_096180090.1.
- NADP + UDP-MurNAc <=> UDP-N-acetylglucosamine enolpyruvate + NADPH + H+ in the cytosol. UDP-N-acetylmuramate:NADP+ oxidoreductase (EC 1.1.1.158, 1.3.1.98), encoded by WP_096182733.1.
- D-Glucosamine1-phosphate + Acetyl-CoA => N-Acetyl-D-glucosamine1-phosphate + CoA + H+ in the cytosol. Acetyl-CoA:D-glucosamine-1-phosphate N-acetyltransferase (EC 2.3.1.157), encoded by WP_096180369.1 and WP_096180369.1.
- UTP + N-Acetyl-D-glucosamine1-phosphate => PPi + UDP-N-acetylglucosamine in the cytosol. UTP:N-acetyl-alpha-D-glucosamine-1-phosphate uridylyltransferase (EC 2.7.7.23), encoded by WP_096180369.1 and WP_096180369.1.
- H2O + UDP-N-acetylglucosamine => N-Acetyl-D-mannosamine + UDP in the cytosol. UDP-N-acetyl-D-glucosamine 2-epimerase (EC 3.2.1.183, 5.1.3.14), encoded by WP_096181299.1.
- H2O + Phosphoenolpyruvate + N-Acetyl-D-mannosamine => Neu5Ac + Phosphate in the cytosol. phosphoenolpyruvate:N-acetyl-D-mannosamine C-(1-carboxyvinyl)transferase (phosphate-hydrolysing, 2-carboxy-2-oxoethyl-forming) (EC 2.5.1.56, 4.1.3.19), encoded by WP_096180615.1.
- UDP-N-acetylglucosamine <=> UDP-N-acetyl-D-mannosamine in the cytosol. UDP-N-acetyl-D-glucosamine 2-epimerase (EC 5.1.3.14), encoded by WP_096181299.1.
- UDP-N-acetylglucosamine + Phosphoenolpyruvate => Phosphate + UDP-N-acetylglucosamine enolpyruvate in the cytosol. Phosphoenolpyruvate:UDP-N-acetyl-D-glucosamine 1-carboxyvinyl-transferase (EC 2.5.1.7), encoded by WP_096181327.1 or WP_096182732.1.
- H2O + 2 NAD + UDP-N-acetylglucosamine <=> UDP-N-acetyl-D-glucosaminouronate + 2 NADH + 3 H+ in the cytosol. UDP-N-acetyl-D-glucosamine:NAD+ 6-oxidoreductase (EC 1.1.1.136), encoded by WP_096184456.1 or WP_096184279.1.
- UDP-N-acetylglucosamine => UDP-N-acetyl-D-galactosamine in the cytosol. UDP-N-acetyl-D-glucosamine 4-epimerase (EC 5.1.3.2, 5.1.3.7), no gene assigned.